One subsystem of The Consensus Genome-Scale Metabolic Model of Yeast (hongzhonglu/digital_cell_course), a genome-scale metabolic model of Saccharomyces cerevisiae S288C: 14 reactions and 8 genes.

- H2O + S-formylglutathione → formate + glutathione + H+ in the cytoplasm. S-formylglutathione hydralase (EC 3.1.2.12), encoded by YJL068C. rxnDirection curated (PR #227)
- H2O + 2-deoxy-D-glucose 6-phosphate ⇌ phosphate + 2-deoxy-D-glucose in the cytoplasm. 2-Deoxy-D-glucose 6-phosphate phosphohydrolase (EC 3.1.3.68), encoded by DOG2 or DOG1. added after new annotation (PR #142)
- H2O + 4-nitrophenyl phosphate ⇌ H+ + phosphate + 4-nitrophenol in the cytoplasm. 4-nitrophenyl phosphate phosphohydrolase (EC 3.1.3.41), encoded by PHO13. added after new annotation (PR #142)
- ammonium + Acrylic acid ⇌ H2O + Acrylamide in the cytoplasm. Probable amidase (EC 3.5.1.4), encoded by AMD2. added after new annotation (PR #142)
- H2O + NAD + trans-3-Chloroallyl aldehyde ⇌ 2 H+ + NADH + trans-3-Chloroacrylic acid in the cytoplasm. Fatty aldehyde dehydrogenase HFD1 (EC 1.2.1.3), encoded by HFD1. added after new annotation (PR #142) | model.S(942,3664) curated (PR #222) | model.S(947,3664) curated (PR #222)
- H2O + NAD + cis-3-Chloroallyl aldehyde ⇌ 2 H+ + NADH + cis-3-Chloroacrylic acid in the cytoplasm. Fatty aldehyde dehydrogenase HFD1 (EC 1.2.1.3), encoded by HFD1. added after new annotation (PR #142) | model.S(942,3665) curated (PR #222) | model.S(947,3665) curated (PR #222)
- H2O + NAD + Chloroacetaldehyde ⇌ 2 H+ + NADH + Chloroacetic acid in the cytoplasm. Chloroacetaldehyde:NAD+ oxidoreductase (EC 1.2.1.3), encoded by HFD1. added after new annotation (PR #142) | model.S(601,3666) curated (PR #222)
- H2O + NAD + Perillyl aldehyde ⇌ 2 H+ + NADH + Perillic acid in the cytoplasm. Aldehyde:NAD+ oxidoreductase (EC 1.2.1.3), encoded by HFD1. added after new annotation (PR #142) | model.S(601,3667) curated (PR #222)
- H2O + methyl alpha-D-glucopyranoside ⇌ D-glucose + methanol in the cytoplasm. beta-glucosidase (methyl-alpha-D-glucoside) (EC 3.2.1.21), no gene assigned. added after the Biolog update (PR #149); seed:rxn09978;methyl alpha-D-glucopyranoside_C Source | MetaNetX ID curated (PR #220)
- D-arabinose + H+ + NADPH → NADP(+) + D-arabinitol in the cytoplasm. arabinose reductase (D-arabinose), no gene assigned. added after the Biolog update (PR #149); D-arabinose_C Source
- D-arabinose + NADP(+) → D-arabinono-1,4-lactone + H+ + NADPH in the cytoplasm. D-arabinose 1-dehydrogenase (NADP) (EC 1.1.1.117), encoded by ARA1.
- D-arabinono-1,4-lactone + oxygen → dehydro-D-arabinono-1,4-lactone + H+ + hydrogen peroxide in the cytoplasm. D-arabinono-1,4-lactone oxidase (EC 1.1.3.37), encoded by ALO1. PMID 10508108. model.S(601,283) curated (PR #222) | rxnDirection curated (PR #227)
- acetate + H+ + Hydroquinone → H2O + 4-hydroxyphenyl acetate in the cytoplasm. Carboxylic ester hydrolases (EC 3.1.1.-, 3.1.1.2), no gene assigned. metabolites observed in metabolomics data (PR #156)
- H+ + 3-oxopropanoate → acetaldehyde + CO2 in the cytoplasm. 3-oxopropanoate carboxy-lyase (EC 4.1.1.-, 4.2.1.155), no gene assigned. metabolites observed in metabolomics data (PR #156)

Genes: ALO1, ARA1, YJL068C, DOG2, DOG1, PHO13, AMD2, HFD1

Subsystem: Alternate carbon metabolism